Path2Models BMID000000142568: Chlorocyclohexane and chlorobenzene degradation
Organism: Bacillus sp. JS
1 reaction and 1 gene.
The model assigns no subsystems; reactions are grouped by the KEGG pathway of their KEGG reaction, so a group may be only a fragment of its pathway. Arrows are two-way because the pipeline did not curate directions.

reaction | equation | compartment | EC | gene rule | PMID
Chloroacetic acid halidohydrolase | H(+) + glycolate + Cl(-) ⇌ chloroacetate + H2O | intracellular | 3.8.1.10, 3.8.1.2, 3.8.1.3, 3.8.1.9 | MY9_0827 | -